One subsystem of AGORA2 Enterococcus faecalis B3031, a genome-scale metabolic model of Enterococcus faecalis B3031, version 2.01: 64 reactions and 29 genes.

reaction | equation | compartment | EC | gene rule | PMID
CDP-glycerol polyglycerophosphate glycerophosphotransferase | N-Acetyl-beta-D-mannosaminyl-1,4-N-acetyl-D- glucosaminyldiphosphoundecaprenol + 45 CDPglycerol <=> 45 CMP + 45 proton + Prenol-45n teichoic acid | cytosol | - | SA7_RS09710 and SA7_RS15785 | -
D-alanine-polyphosphoribitol ligase | 45 D-alanine + 45 ATP + Prenol-45n teichoic acid => 45 AMP + 45 Water + 45 Diphosphate + Prenol-45n teichoic acid-alanine substituted | cytosol | - | SA7_RS16795 and SA7_RS16780 and SA7_RS16785 and SA7_RS16790 | -
Teichoic acid D-alanine substituted export | Peptidoglycan polymer (n-1 subunits) + Prenol-45n teichoic acid-alanine substituted <=> glycerol teichoic acid (n=45), linked, D-ala substituted + Undecaprenyl phosphate | cytosol | - | (SA7_RS14560 or SA7_RS15750) and (SA7_RS15745 or SA7_RS14565) | -
UDP-N-acetylglucosamine:undecaprenylphosphate N-acetylglucosamine -1-phosphate transferase | UDP-N-acetyl-alpha-D-glucosamine(2-) + Undecaprenyl phosphate => UMP + Undecaprenyl diphospho N-acetyl-glucosamine | cytosol | 2.7.8.33 | SA7_RS14625 | -
Minor teichoic acid synthesis (n=30) | Water + 30 UDP-N-acetyl-D-galactosamine(2-) + 30 UDPglucose <=> minor teichoic acid (acetylgalactosamine glucose phosphate, n=30) + 30 UDP + 30 UMP | cytosol | - | - | -
phospho-N-acetylmuramoyl-pentapeptide-transferase (gamma-glutamate) | UDP-N-acetylmuramoyl-L-alanyl-gamma-D-glutamyl-L-lysyl-D-alanyl-D-alanine + Undecaprenyl phosphate => Undecaprenyl-diphospho-N-acetylmuramoyl-L-alanyl-gamma-D-glutamyl-L-lysyl-D-alanyl-D-alanine + UMP | cytosol | 2.7.8.13 | SA7_RS08765 | -
UDP-N-acetylglucosamine-N-acetylmuramyl-(pentapeptide)pyrophosphoryl-undecaprenol N-acetylglucosamine transferase | Undecaprenyl-diphospho-N-acetylmuramoyl-L-alanyl-gamma-D-glutamyl-L-lysyl-D-alanyl-D-alanine + UDP-N-acetyl-alpha-D-glucosamine(2-) => proton + Undecaprenyl-diphospho-N-acetylmuramoyl-(N-acetylglucosamine)-L-alanyl-gamma-D-glutamyl-L-lysyl-D-alanyl-D-alanine + UDP | cytosol | 2.4.1.227 | SA7_RS08775 | -
glutamine synthetase (uaaGgla) | ATP + Ammonium + Undecaprenyl-diphospho-N-acetylmuramoyl-(N-acetylglucosamine)-L-alanyl-gamma-D-glutamyl-L-lysyl-D-alanyl-D-alanine => ADP + proton + hydrogenphosphate + Undecaprenyl-diphospho-N-acetylmuramoyl-(N-acetylglucosamine)-L-alanyl-D-isoglutaminyl-L-lysyl-D-alanyl-D-alanine | cytosol | 6.3.1.2 | SA7_RS14450 | -
phospho-N-acetylmuramoyl-pentapeptide-transferase (meso-2,6-diaminopimelate) | Undecaprenyl phosphate + UDP-N-acetylmuramoyl-L-alanyl-D-glutamyl-meso-2,6-diaminopimeloyl-D-alanyl-D-alanine => Undecaprenyl-diphospho-N-acetylmuramoyl-L-alanyl-D-glutamyl-meso-2,6-diaminopimeloyl-D-alanyl-D-alanine + UMP | cytosol | 2.7.8.13 | SA7_RS08765 | -
UDP-N-acetylglucosamine-N-acetylmuramyl-(pentapeptide)pyrophosphoryl-undecaprenol N-acetylglucosamine transferase | UDP-N-acetyl-alpha-D-glucosamine(2-) + Undecaprenyl-diphospho-N-acetylmuramoyl-L-alanyl-D-glutamyl-meso-2,6-diaminopimeloyl-D-alanyl-D-alanine => proton + Undecaprenyl-diphospho-N-acetylmuramoyl-(N-acetylglucosamine)-L-ala-D-glu-meso-2,6-diaminopimeloyl-D-ala-D-ala + UDP | cytosol | 2.4.1.227 | SA7_RS08775 | -
glutamine synthetase (uaagmda) | ATP + Ammonium + Undecaprenyl-diphospho-N-acetylmuramoyl-(N-acetylglucosamine)-L-ala-D-glu-meso-2,6-diaminopimeloyl-D-ala-D-ala => ADP + proton + hydrogenphosphate + Undecaprenyl-diphospho-N-acetylmuramoyl-(N-acetylglucosamine)-L-alanyl-D-glutaminyl-meso-2,6-diaminopimeloyl-D-alanyl-D-alanine | cytosol | 6.3.1.2 | SA7_RS14450 | -
Peptidoglycan subunit synthesis | Peptidoglycan polymer (n-1 subunits) + proton + Undecaprenyl-diphospho-N-acetylmuramoyl-(N-acetylglucosamine)-L-ala-D-glu-meso-2,6-diaminopimeloyl-D-ala-D-ala => Peptidoglycan polymer (n subunits) + Carbon dioxide + Undecaprenyl diphosphate | cytosol | - | SA7_RS12440 or SA7_RS07295 or SA7_RS09590 | -
undecaprenyl-diphosphatase | Water + Undecaprenyl diphosphate => proton + hydrogenphosphate + Undecaprenyl phosphate | cytosol | 3.6.1.27 | SA7_RS15530 | -
Teichoic acid glucose substituted export | Peptidoglycan polymer (n-1 subunits) + Prenol-45n teichoic acid-glucose substituted <=> glycerol teichoic acid (n=45), linked, glucose substituted + Undecaprenyl phosphate | cytosol | - | (SA7_RS15750 or SA7_RS14560) and (SA7_RS15745 or SA7_RS14565) | -
Teichoic acid unsubstituted export | Peptidoglycan polymer (n-1 subunits) + Prenol-45n teichoic acid <=> glycerol teichoic acid (n=45), linked, unsubstituted + Undecaprenyl phosphate | cytosol | - | (SA7_RS15745 or SA7_RS14565) and (SA7_RS15750 or SA7_RS14560) | -
Polyglycerol-phosphate alpha-glucosyltransferase | Prenol-45n teichoic acid + 45 UDPglucose <=> 45 proton + Prenol-45n teichoic acid-glucose substituted + 45 UDP | cytosol | - | - | -
Ethanolamine ammonia-lyase | Ethanolamine => Acetaldehyde + Ammonium | cytosol | 4.3.1.7 | SA7_RS11915 or SA7_RS11910 | -
glucosamine-1-phosphate N-acetyltransferase | Acetyl-CoA + D-Glucosamine 1-phosphate => N-Acetyl-D-glucosamine 1-phosphate + Coenzyme A + proton | cytosol | 2.3.1.157 | 1157361.3.101_5_4.peg | -
glutamine synthetase (uaaAgld) | ATP + Ammonium + Undecaprenyl-diphospho-N-acetylmuramoyl-(N-acetylglucosamine)-L-alanyl-D-glutamyl-L-lysyl-D-alanyl-D-alanine => ADP + proton + hydrogenphosphate + Undecaprenyl-diphospho-N-acetylmuramoyl-(N-acetylglucosamine)-L-alanyl-D-glutaminyl-L-lysyl-D-alanyl-D-alanine | cytosol | 6.3.1.2 | SA7_RS14450 | -
Hexadecanoyl(palmitoyl)-glycerol-3-phosphate O-acyltransferase | Glycerol 3-phosphate + fa6coa,Iso-C16:0 CoA Isohexadecanoyl-CoA <=> 1-hexadecanoyl-sn-glycerol 3-phosphate + Coenzyme A | cytosol | - | SA7_RS18870 and SA7_RS11970 | -
isoheptadecanoyl-UDP-glucosyltransferase (monoglucosyl) | 1,2-Diisoheptadecanoyl-sn-glycerol + UDPglucose <=> proton + Monoglucosyl-1,2 diisoheptadecanoylglycerol + UDP | cytosol | - | - | -
isoheptadecanoyl-UDP-glucosyltransferase (diglucosyl) | Monoglucosyl-1,2 diisoheptadecanoylglycerol + UDPglucose <=> Diglucosyl-1,2 diisoheptadecanoylglycerol + proton + UDP | cytosol | - | - | -
isoheptadecanoyl-lipoteichoic acid synthesis (n=24), linked, unsubstituted | 24 CDPglycerol + Diglucosyl-1,2 diisoheptadecanoylglycerol <=> 24 CMP + 24 proton + Isoheptadecanoyllipoteichoic acid (n=24), linked, unsubstituted | cytosol | 2.7.8.12 | SA7_RS15785 | -
Isoheptadecanoyl-lipoteichoic acid synthesis n=24 linked glucose substituted | Isoheptadecanoyllipoteichoic acid (n=24), linked, unsubstituted + 24 UDPglucose <=> 24 proton + Isoheptadecanoyllipoteichoic acid (n=24), linked, glucose substituted + 24 UDP | cytosol | - | - | -
Isoheptadecanoyl-lipoteichoic acid synthesis n=24 unlinked D-alanine substituted | 24 D-alanine + 24 ATP + Isoheptadecanoyllipoteichoic acid (n=24), linked, unsubstituted => 24 AMP + 24 Water + Isoheptadecanoyllipoteichoic acid (n=24), linked, D-alanine substituted + 24 Diphosphate | cytosol | - | SA7_RS16780 | -
isoheptadecanoyl-lipoteichoic acid synthesis (n=24), linked, N-acetylglucosamine substituted | Isoheptadecanoyllipoteichoic acid (n=24), linked, unsubstituted + 24 UDP-N-acetyl-alpha-D-glucosamine(2-) <=> 24 proton + Isoheptadecanoyllipoteichoic acid (n=24), linked, N-acetyl-D-glucosamine + 24 UDP | cytosol | 2.7.8.- | SA7_RS14625 | -
phosphoglucosamine mutase | D-Glucosamine 1-phosphate <=> D-Glucosamine 6-phosphate | cytosol | 5.4.2.10 | 1157361.3.2065_3.peg | -
Stearoyl-glycerol-3-phosphate O-acyltransferase | Glycerol 3-phosphate + Stearoyl-CoA (n-C18:0CoA) => 1-octadecanoyl-sn-glycerol 3-phosphate + Coenzyme A | cytosol | - | SA7_RS11970 and SA7_RS18870 | -
Stearoyl-UDP-glucosyltransferase monoglucosyl | 1,2-Diacyl-sn-glycerol (dioctadecanoyl, n-C18:0) + UDPglucose => proton + Monoglucosyl-1,2 distearoylglycerol + UDP | cytosol | - | - | -
Stearoyl-UDP-glucosyltransferase diglucosyl | Monoglucosyl-1,2 distearoylglycerol + UDPglucose => Diglucosyl-1,2 distearoylglycerol + proton + UDP | cytosol | - | - | -
stearoyl-lipoteichoic acid synthesis (n=24), linked, unsubstituted | 24 CDPglycerol + Diglucosyl-1,2 distearoylglycerol <=> 24 CMP + 24 proton + Stearoyllipoteichoic acid (n=24), linked, unsubstituted | cytosol | 2.7.8.12 | SA7_RS15785 | -
Stearoyl-lipoteichoic acsd synthesis n=24 linked glucose substituted | Stearoyllipoteichoic acid (n=24), linked, unsubstituted + 24 UDPglucose <=> 24 proton + Stearoyllipoteichoic acid (n=24), linked, glucose substituted + 24 UDP | cytosol | - | - | -
Stearoyl-lipoteichoic acid synthesis n=24 unlinked D-alanine substituted | 24 D-alanine + 24 ATP + Stearoyllipoteichoic acid (n=24), linked, unsubstituted => 24 AMP + 24 Water + 24 Diphosphate + Stearoyllipoteichoic acid (n=24), linked, D-alanine substituted | cytosol | - | SA7_RS16780 | -
stearoyl-lipoteichoic acid synthesis (n=24), linked, N-acetylglucosamine substituted | Stearoyllipoteichoic acid (n=24), linked, unsubstituted + 24 UDP-N-acetyl-alpha-D-glucosamine(2-) <=> 24 proton + Stearoyllipoteichoic acid (n=24), linked, N-acetyl-D-glucosamine + 24 UDP | cytosol | 2.7.8.- | SA7_RS14625 | -
Tetradecanoyl-CoA(myristoyl)-glycerol-3-phosphate O-acyltransferase | Glycerol 3-phosphate + Tetradecanoyl-CoA (n-C14:0CoA) <=> 1-tetradecanoyl-sn-glycerol 3-phosphate + Coenzyme A | cytosol | - | SA7_RS11970 and SA7_RS18870 | -
DTDP-4-Dehydrorhamnose 3, 5-Epimerase | dTDP-4-dehydro-6-deoxy-alpha-D-glucose(2-) => dTDP-4-dehydro-6-deoxy-L-mannose(2-) | cytosol | 5.1.3.13 | SA7_RS14600 | -
myristoyl-lipoteichoic acid synthesis (n=24), linked, unsubstituted | 24 CDPglycerol + Diglucosyl-1,2 dimyristoylglycerol <=> 24 CMP + 24 proton + Myristoyllipoteichoic acid (n=24), linked, unsubstituted | cytosol | 2.7.8.12 | SA7_RS15785 | -
Myristoyl-lipoteichoic acid synthesis n=24 unlinked D-alanine substituted | 24 D-alanine + 24 ATP + Myristoyllipoteichoic acid (n=24), linked, unsubstituted => 24 AMP + 24 Water + Myristoyllipoteichoic acid (n=24), linked, D-alanine substituted + 24 Diphosphate | cytosol | - | SA7_RS16780 | -
myristoyl-lipoteichoic acid synthesis (n=24), linked, N-acetylglucosamine substituted | Myristoyllipoteichoic acid (n=24), linked, unsubstituted + 24 UDP-N-acetyl-alpha-D-glucosamine(2-) <=> 24 proton + Myristoyllipoteichoic acid (n=24), linked, N-acetyl-D-glucosamine + 24 UDP | cytosol | 2.7.8.- | SA7_RS14625 | -
palmitoyl-lipoteichoic acid synthesis (n=24), linked, unsubstituted | 24 CDPglycerol + Diglucosyl-1,2 dipalmitoylglycerol <=> 24 CMP + 24 proton + Palmitoyllipoteichoic acid (n=24), linked, unsubstituted | cytosol | 2.7.8.12 | SA7_RS15785 | -
Palmitoyl-lipoteichoic acid synthesis n=24 unlinked D-alanine substituted | 24 D-alanine + 24 ATP + Palmitoyllipoteichoic acid (n=24), linked, unsubstituted => 24 AMP + 24 Water + Palmitoyllipoteichoic acid (n=24), linked, D-alanine substituted + 24 Diphosphate | cytosol | - | SA7_RS16780 | -
palmitoyl-lipoteichoic acid synthesis (n=24), linked, N-acetylglucosamine substituted | Palmitoyllipoteichoic acid (n=24), linked, unsubstituted + 24 UDP-N-acetyl-alpha-D-glucosamine(2-) <=> 24 proton + Palmitoyllipoteichoic acid (n=24), linked, N-acetyl-D-glucosamine + 24 UDP | cytosol | 2.7.8.- | SA7_RS14625 | -
anteisopentadecanoyl-lipoteichoic acid synthesis (n=24), linked, unsubstituted | 24 CDPglycerol + Diglucosyl-1,2 dianteisopentadecanoylglycerol <=> Anteisopentadecanoyllipoteichoic acid (n=24), linked, unsubstituted + 24 CMP + 24 proton | cytosol | 2.7.8.12 | SA7_RS15785 | -
Anteisopentadecanoyl-lipoteichoic acid synthesis n=24 unlinked D-alanine substituted | Anteisopentadecanoyllipoteichoic acid (n=24), linked, unsubstituted + 24 D-alanine + 24 ATP => Anteisopentadecanoyllipoteichoic acid (n=24), linked, D-alanine substituted + 24 AMP + 24 Water + 24 Diphosphate | cytosol | - | SA7_RS16780 | -
anteisopentadecanoyl-lipoteichoic acid synthesis (n=24), linked, N-acetylglucosamine substituted | Anteisopentadecanoyllipoteichoic acid (n=24), linked, unsubstituted + 24 UDP-N-acetyl-alpha-D-glucosamine(2-) <=> Anteisopentadecanoyllipoteichoic acid (n=24), linked, N-acetyl-D-glucosamine + 24 proton + 24 UDP | cytosol | 2.7.8.- | SA7_RS14625 | -
anteisoheptadecanoyl-lipoteichoic acid synthesis (n=24), linked, unsubstituted | 24 CDPglycerol + Diglucosyl-1,2 dianteisoheptadecanoylglycerol <=> Anteisoheptadecanoyllipoteichoic acid (n=24), linked, unsubstituted + 24 CMP + 24 proton | cytosol | 2.7.8.12 | SA7_RS15785 | -
Anteisoheptadecanoyl-lipoteichoic acid synthesis n=24 linked glucose substituted | Anteisoheptadecanoyllipoteichoic acid (n=24), linked, unsubstituted + 24 UDPglucose <=> Anteisoheptadecanoyllipoteichoic acid (n=24), linked, glucose substituted + 24 proton + 24 UDP | cytosol | - | - | -
Anteisoheptadecanoyl-lipoteichoic acid synthesis n=24 unlinked D-alanine substituted | Anteisoheptadecanoyllipoteichoic acid (n=24), linked, unsubstituted + 24 D-alanine + 24 ATP => Anteisoheptadecanoyllipoteichoic acid (n=24), linked, D-alanine substituted + 24 AMP + 24 Water + 24 Diphosphate | cytosol | - | SA7_RS16780 | -
anteisoheptadecanoyl-lipoteichoic acid synthesis (n=24), linked, N-acetylglucosamine substituted | Anteisoheptadecanoyllipoteichoic acid (n=24), linked, unsubstituted + 24 UDP-N-acetyl-alpha-D-glucosamine(2-) <=> Anteisoheptadecanoyllipoteichoic acid (n=24), linked, N-acetyl-D-glucosamine + 24 proton + 24 UDP | cytosol | 2.7.8.- | SA7_RS14625 | -
isotetradecanoyl-lipoteichoic acid synthesis (n=24), linked, unsubstituted | 24 CDPglycerol + Diglucosyl-1,2 diisotetradecanoylglycerol <=> 24 CMP + 24 proton + Isotetradecanoyllipoteichoic acid (n=24), linked, unsubstituted | cytosol | 2.7.8.12 | SA7_RS15785 | -
Isotetradecanoyl-lipoteichoic acid synthesis n=24 unlinked D-alanine substituted | 24 D-alanine + 24 ATP + Isotetradecanoyllipoteichoic acid (n=24), linked, unsubstituted => 24 AMP + 24 Water + Isotetradecanoyllipoteichoic acid (n=24), linked, D-alanine substituted + 24 Diphosphate | cytosol | - | SA7_RS16780 | -
isotetradecanoyl-lipoteichoic acid synthesis (n=24), linked, N-acetylglucosamine substituted | Isotetradecanoyllipoteichoic acid (n=24), linked, unsubstituted + 24 UDP-N-acetyl-alpha-D-glucosamine(2-) <=> 24 proton + Isotetradecanoyllipoteichoic acid (n=24), linked, N-acetyl-D-glucosamine + 24 UDP | cytosol | 2.7.8.- | SA7_RS14625 | -
isopentadecanoyl-lipoteichoic acid synthesis (n=24), linked, unsubstituted | 24 CDPglycerol + Diglucosyl-1,2 diisopentadecanoylglycerol <=> 24 CMP + 24 proton + Isopentadecanoyllipoteichoic acid (n=24), linked, unsubstituted | cytosol | 2.7.8.12 | SA7_RS15785 | -
Isopentadecanoyl-lipoteichoic acid synthesis n=24 unlinked D-alanine substituted | 24 D-alanine + 24 ATP + Isopentadecanoyllipoteichoic acid (n=24), linked, unsubstituted => 24 AMP + 24 Water + Isopentadecanoyllipoteichoic acid (n=24), linked, D-alanine substituted + 24 Diphosphate | cytosol | - | SA7_RS16780 | -
isopentadecanoyl-lipoteichoic acid synthesis (n=24), linked, N-acetylglucosamine substituted | Isopentadecanoyllipoteichoic acid (n=24), linked, unsubstituted + 24 UDP-N-acetyl-alpha-D-glucosamine(2-) <=> 24 proton + Isopentadecanoyllipoteichoic acid (n=24), linked, N-acetyl-D-glucosamine + 24 UDP | cytosol | 2.7.8.- | SA7_RS14625 | -
isohexadecanoyl-lipoteichoic acid synthesis (n=24), linked, unsubstituted | 24 CDPglycerol + Diglucosyl-1,2 diisohexadecanoylglycerol <=> 24 CMP + 24 proton + Isohexadecanoyllipoteichoic acid (n=24), linked, unsubstituted | cytosol | 2.7.8.12 | SA7_RS15785 | -
Isohexadecanoyl-lipoteichoic acid synthesis n=24 unlinked D-alanine substituted | 24 D-alanine + 24 ATP + Isohexadecanoyllipoteichoic acid (n=24), linked, unsubstituted => 24 AMP + 24 Water + Isohexadecanoyllipoteichoic acid (n=24), linked, D-alanine substituted + 24 Diphosphate | cytosol | - | SA7_RS16780 | -
isohexadecanoyl-lipoteichoic acid synthesis (n=24), linked, N-acetylglucosamine substituted | Isohexadecanoyllipoteichoic acid (n=24), linked, unsubstituted + 24 UDP-N-acetyl-alpha-D-glucosamine(2-) <=> 24 proton + Isohexadecanoyllipoteichoic acid (n=24), linked, N-acetyl-D-glucosamine + 24 UDP | cytosol | 2.7.8.- | SA7_RS14625 | -
UDP-N-acetylenolpyruvoylglucosamine reductase | proton + Nicotinamide adenine dinucleotide phosphate - reduced + UDP-N-acetyl-3-O-(1-carboxyvinyl)-D-glucosamine => Nicotinamide adenine dinucleotide phosphate + UDP-N-acetylmuramate | cytosol | 1.1.1.158 | SA7_RS16725 | -
UDP-N-acetylmuramoyl-L-alanine synthetase | L-alanine + ATP + UDP-N-acetylmuramate => ADP + proton + hydrogenphosphate + UDP-N-acetylmuramoyl-L-alanine | cytosol | 6.3.2.8 | SA7_RS13225 | -
UDP-N-acetylmuramoyl-L-alanyl-D-glutamate synthetase | ATP + D-Glutamate + UDP-N-acetylmuramoyl-L-alanine => ADP + proton + hydrogenphosphate + UDP-N-acetylmuramoyl-L-alanyl-D-glutamate | cytosol | 6.3.2.9 | SA7_RS08770 | -
UDP-N-acetylmuramoyl-L-alanyl-D-glutamyl-meso-2,6-diaminopimelate synthetase | meso-2,6-Diaminoheptanedioate + ATP + UDP-N-acetylmuramoyl-L-alanyl-D-glutamate => ADP + proton + hydrogenphosphate + UDP-N-acetylmuramoyl-L-alanyl-D-gamma-glutamyl-meso-2,6-diaminopimelate | cytosol | 6.3.2.13 | - | -
UDP-N-acetylmuramoyl-L-alanyl-D-glutamyl-meso-2,6-diaminopimeloyl-D-alanyl-D-alanine synthetase | D-Alanyl-D-alanine + ATP + UDP-N-acetylmuramoyl-L-alanyl-D-gamma-glutamyl-meso-2,6-diaminopimelate => ADP + proton + hydrogenphosphate + UDP-N-acetylmuramoyl-L-alanyl-D-glutamyl-meso-2,6-diaminopimeloyl-D-alanyl-D-alanine | cytosol | 6.3.2.15 | - | -
Undecaprenyl diphosphate synthase | Farnesyl diphosphate + 8 Isopentenyl diphosphate => 8 Diphosphate + Undecaprenyl diphosphate | cytosol | 2.5.1.31 | SA7_RS15795 | -

Genes: SA7_RS14625, SA7_RS16795, SA7_RS16780, SA7_RS16785, SA7_RS16790, SA7_RS09710, SA7_RS15785, SA7_RS11915, SA7_RS11910, 1157361.3.101_5_4.peg, SA7_RS14450, SA7_RS18870, SA7_RS11970, SA7_RS08765, SA7_RS12440, SA7_RS07295, SA7_RS09590, 1157361.3.2065_3.peg, SA7_RS14600, SA7_RS14560, SA7_RS15750, SA7_RS15745, SA7_RS14565, SA7_RS08775, SA7_RS08770, SA7_RS13225, SA7_RS16725, SA7_RS15530, SA7_RS15795

Subsystem: Cell wall biosynthesis